D-xylose degradation I in an organism or community that the file does not name
Subsystem of C_beijerinckii_791 (DriesClose/Validation-PaRMMoSaHN), a genome-scale metabolic model of an organism or community that the file does not name. It holds 7 reactions and 2 genes.

reaction | equation | compartment | EC | gene rule | PMID
D-glucose aldose-ketose-isomerase | D-Glucose <-> D-Fructose | cytosol | 5.3.1.5 | HFBJIN_12410 | -
D-glucose aldose-ketose-isomerase | beta-D-Glucose <-> D-Fructose | cytosol | 5.3.1.5 | HFBJIN_12410 | -
alpha-D-Glucose aldose-ketose-isomerase | ALPHA-D-GLUCOSE <-> D-Fructose | cytosol | 5.3.1.5 | HFBJIN_12410 | -
D-xylose aldose-ketose-isomerase | Xylose <-> D-Lyxulose | cytosol | 5.3.1.5 | HFBJIN_12410 | -
ATP:D-xylulose 5-phosphotransferase | ATP + D-Lyxulose -> H+ + ADP + D-Xylulose5-phosphate | cytosol | 2.7.1.17 | HFBJIN_12415 | -
D-xylose aldose-ketose-isomerase | alpha-D-Xylose <-> D-Lyxulose | cytosol | 5.3.1.5 | HFBJIN_12410 | -
D-xylose aldose-ketose-isomerase | beta-D-Xylose <-> D-Lyxulose | cytosol | 5.3.1.5 | HFBJIN_12410 | -